One subsystem of Path2Models BMID000000141519, a genome-scale metabolic model of Escherichia coli O103:H2 (strain 12009 / EHEC): 30 reactions and 47 genes.
The model assigns no subsystems; reactions are grouped by the KEGG pathway of their KEGG reaction, so a group may be only a fragment of its pathway. Arrows are two-way because the pipeline did not curate directions.

1. CDP-diacylglycerol:L-serine 3-phosphatidyltransferase, EC 2.7.8.8
   H(+) + CMP + 3-sn-phosphatidyl-L-serine <=> a CDP-diacylglycerol + L-serine  (intracellular)
   Genes: ECO103_3164 or MetaCyc_GJA9_3266_MONOMER

2. CTP:phosphatidate cytidyltransferase, EC 2.7.7.41
   H(+) + diphosphate(3-) + a CDP-diacylglycerol <=> H(+) + a 1,2-diacylglycerol-3-phosphate + CTP(3-)  (intracellular)
   Genes: ECO103_0173 or ECO103_1541 or MetaCyc_GJA9_175_MONOMER

3. acyl-CoA:1-acyl-sn-glycerol-3-phosphate 2-O-acyltransferase, EC 2.3.1.51
   a 1,2-diacylglycerol-3-phosphate + CoA <=> 1-acyl-sn-glycerol 3-phosphate + acyl-CoA  (intracellular)
   Genes: ECO103_3699 or MetaCyc_GJA9_3827_MONOMER

4. acyl-CoA:sn-glycerol-3-phosphate 1-O-acyltransferase, EC 2.3.1.15
   CoA + 1-acyl-sn-glycerol 3-phosphate <=> acyl-CoA + sn-glycerol 3-phosphate(2-)  (intracellular)
   Genes: ECO103_1135 or ECO103_3739 or ECO103_4790 or MetaCyc_GJA9_4973_MONOMER

5. sn-Glycero-3-phosphoethanolamine glycerophosphohydrolase, EC 3.1.4.2, 3.1.4.46
   H2O + sn-glycero-3-phosphoethanolamine zwitterion <=> H(+) + ethanolamine + sn-glycerol 3-phosphate(2-)  (intracellular)
   Genes: ECO103_2708 or ECO103_4169

6. ethanolamine ammonia-lyase (acetaldehyde-forming), EC 4.3.1.7
   NH4(+) + acetaldehyde <=> ethanolamine  (intracellular)
   Genes: ECO103_2958 or ECO103_2959 or ECO103_2960 or MetaCyc_GJA9_3054_MONOMER or MetaCyc_GJA9_3055_MONOMER

7. L-1-phosphatidylethanolamine:L-serine phosphatidyltransferase, EC 2.7.8.29
   ethanolamine + 3-sn-phosphatidyl-L-serine <=> sn-glycero-3-phosphoethanolamine zwitterion + L-serine  (intracellular)
   Genes: ECO103_4956

8. Phosphatidylethanolamine 2-acylhydrolase, EC 3.1.1.4
   H2O + sn-glycero-3-phosphoethanolamine zwitterion <=> H(+) + fatty acid anion + 1-acyl-sn-glycero-3-phosphoethanolamine  (intracellular)
   Genes: ECO103_4342

9. Phosphatidylcholine 1-acylhydrolase, EC 3.1.1.32
   H(+) + 2-acylglycerophosphocholine + fatty acid anion <=> H(+) + a 1,2-diacyl-sn-glycero-3-phosphocholine + H2O  (intracellular)
   Genes: ECO103_4342 or MetaCyc_GJA9_4496_MONOMER

10. Phosphatidylcholine 2-acylhydrolase, EC 3.1.1.4
   H(+) + fatty acid anion + 1-acylglycerophosphocholine <=> H(+) + a 1,2-diacyl-sn-glycero-3-phosphocholine + H2O  (intracellular)
   Genes: ECO103_4342

11. Phosphatidylserine 1-acylhydrolase, EC 3.1.1.32
   H2O + 3-sn-phosphatidyl-L-serine <=> 2-acyl-sn-glycero-3-phosphoserine + fatty acid anion  (intracellular)
   Genes: ECO103_4342

12. Phosphatidylethanolamine 1-acylhydrolase, EC 3.1.1.32
   H2O + sn-glycero-3-phosphoethanolamine zwitterion <=> H(+) + fatty acid anion + 2-acyl-sn-glycero-3-phosphoethanolamine  (intracellular)
   Genes: ECO103_4342

13. 1-Acyl-sn-glycero-3-phosphoethanolamine aldehydohydrolase, EC 3.1.1.5
   H2O + 1-acyl-sn-glycero-3-phosphoethanolamine <=> H(+) + sn-glycero-3-phosphoethanolamine zwitterion + fatty acid anion  (intracellular)
   Genes: ECO103_4338

14. L-2-Lysophosphatidylethanolamine aldehydohydrolase, EC 3.1.1.5
   H2O + 2-acyl-sn-glycero-3-phosphoethanolamine <=> sn-glycero-3-phosphoethanolamine zwitterion + fatty acid anion  (intracellular)
   Genes: ECO103_4338

15. R02744, EC 3.1.1.5
   H2O + 2-acylglycerophosphocholine <=> H(+) + L-alpha-glycerophosphocholine + fatty acid anion  (intracellular)
   Genes: ECO103_4338 or MetaCyc_GJA9_4492_MONOMER

16. 1-Acyl-sn-glycero-3-phosphocholine acylhydrolase, EC 3.1.1.4, 3.1.1.5
   H2O + 1-acylglycerophosphocholine <=> L-alpha-glycerophosphocholine + fatty acid anion  (intracellular)
   Genes: ECO103_4338

17. sn-Glycero-3-phosphocholine glycerophosphohydrolase, EC 3.1.4.2, 3.1.4.46
   H2O + L-alpha-glycerophosphocholine <=> H(+) + sn-glycerol 3-phosphate(2-) + choline  (intracellular)
   Genes: ECO103_2708 or ECO103_4169

18. sn-Glycerol-3-phosphate:NAD+ 2-oxidoreductase, EC 1.1.1.261, 1.1.1.8, 1.1.1.94
   H(+) + NADH(2-) + glycerone phosphate <=> sn-glycerol 3-phosphate(2-) + NAD(+)  (intracellular)
   Genes: ECO103_4571 or MetaCyc_GJA9_4738_MONOMER

19. sn-Glycerol-3-phosphate:NADP+ 2-oxidoreductase, EC 1.1.1.261, 1.1.1.94
   H(+) + NADPH + glycerone phosphate <=> NADP(+) + sn-glycerol 3-phosphate(2-)  (intracellular)
   Genes: ECO103_4571 or MetaCyc_GJA9_4738_MONOMER

20. sn-Glycerol-3-phosphate:(acceptor) 2-oxidoreductase, EC 1.1.5.3, 1.1.99.5
   H(+) + sn-glycerol 3-phosphate(2-) + FAD <=> H(+) + FADH2 + glycerone phosphate  (intracellular)
   Genes: ECO103_2710 or ECO103_2711 or ECO103_2712 or ECO103_4144

21. Phosphatidylglycerophosphate phosphohydrolase, EC 3.1.3.27
   H2O + 3-(3-sn-phosphatidyl)-sn-glycerol 1-phosphate <=> sn-glycerol 3-phosphate(2-) + phosphate  (intracellular)
   Genes: ECO103_0392 or ECO103_1441 or MetaCyc_GJA9_402_MONOMER or MetaCyc_GJA9_1483_MONOMER

22. CDP-diacylglycerol:sn-glycerol-3-phosphate 3-phosphatidyltransferase, EC 2.7.8.5
   H(+) + CMP + 3-(3-sn-phosphatidyl)-sn-glycerol 1-phosphate <=> a CDP-diacylglycerol + sn-glycerol 3-phosphate(2-)  (intracellular)
   Genes: ECO103_2168 or MetaCyc_GJA9_2231_MONOMER

23. CDP-diacylglycerol phosphatidylhydrolase, EC 3.6.1.26
   H2O + a CDP-diacylglycerol <=> 2 H(+) + a 1,2-diacylglycerol-3-phosphate + CMP  (intracellular)
   Genes: ECO103_4610 or MetaCyc_GJA9_4777_MONOMER

24. ATP:1,2-diacylglycerol 3-phosphotransferase, EC 2.7.1.107
   H(+) + a 1,2-diacylglycerol-3-phosphate + ADP <=> ATP + 1,2-diacyl-sn-glycerol  (intracellular)
   Genes: ECO103_3791 or ECO103_4791 or MetaCyc_GJA9_3923_MONOMER or MetaCyc_GJA9_4974_MONOMER

25. 1,2-diacyl-sn-glycerol 3-phosphate phosphohydrolase, EC 3.1.3.4, 3.1.3.81
   1,2-diacyl-sn-glycerol + phosphate <=> a 1,2-diacylglycerol-3-phosphate + H2O  (intracellular)
   Genes: ECO103_3791 or ECO103_4791

26. CTP:1,2-diacyl-sn-glycerol 3-phosphotransferase, EC 2.7.1.174
   H(+) + a 1,2-diacylglycerol-3-phosphate + CDP <=> 1,2-diacyl-sn-glycerol + CTP(3-)  (intracellular)
   Genes: ECO103_3791 or ECO103_4791

27. CDP-diacylglycerol:phosphatidylglycerol 3-phosphatidyltransferase, EC 2.7.8.-, 2.7.8.5
   H(+) + CMP + a cardiolipin <=> a CDP-diacylglycerol + sn-glycerol 3-phosphate(2-)  (intracellular)
   Genes: ECO103_0825 or ECO103_1349 or MetaCyc_GJA9_1390_MONOMER

28. R07390, EC 2.7.8.-
   alditol + a cardiolipin <=> 2 sn-glycerol 3-phosphate(2-)  (intracellular)
   Genes: ECO103_0825 or ECO103_1349 or MetaCyc_GJA9_853_MONOMER or MetaCyc_GJA9_1390_MONOMER

29. Phsophatidyl-L-serine carboxy-lyase, EC 4.1.1.65
   H(+) + 3-sn-phosphatidyl-L-serine <=> CO(2) + sn-glycero-3-phosphoethanolamine zwitterion  (intracellular)
   Genes: ECO103_4956 or MetaCyc_GJA9_5141_MONOMER

30. 2-Acyl-sn-glycero-3-phosphoethanolamine O-acyltransferase, EC 2.3.1.40
   2-acyl-sn-glycero-3-phosphoethanolamine + acyl-[acyl-carrier protein] <=> sn-glycero-3-phosphoethanolamine zwitterion + holo-[acyl-carrier protein]  (intracellular)
   Genes: ECO103_3396

Genes: ECO103_3164, MetaCyc_GJA9_3266_MONOMER, ECO103_3699, MetaCyc_GJA9_3827_MONOMER, ECO103_1135, ECO103_3739, ECO103_4790, MetaCyc_GJA9_4973_MONOMER, ECO103_3791, ECO103_4791, MetaCyc_GJA9_3923_MONOMER, MetaCyc_GJA9_4974_MONOMER, ECO103_4342, MetaCyc_GJA9_4496_MONOMER, ECO103_2708, ECO103_4169, ECO103_4571, MetaCyc_GJA9_4738_MONOMER, ECO103_2710, ECO103_2711, ECO103_2712, ECO103_4144, ECO103_2958, ECO103_2959, ECO103_2960, MetaCyc_GJA9_3054_MONOMER, MetaCyc_GJA9_3055_MONOMER, ECO103_0392, ECO103_1441, MetaCyc_GJA9_402_MONOMER, MetaCyc_GJA9_1483_MONOMER, ECO103_4338, ECO103_0173, ECO103_1541, MetaCyc_GJA9_175_MONOMER, MetaCyc_GJA9_4492_MONOMER, ECO103_4956, MetaCyc_GJA9_5141_MONOMER, ECO103_3396, ECO103_4610, MetaCyc_GJA9_4777_MONOMER, ECO103_2168, MetaCyc_GJA9_2231_MONOMER, ECO103_0825, ECO103_1349, MetaCyc_GJA9_1390_MONOMER, MetaCyc_GJA9_853_MONOMER

Subsystem: Glycerophospholipid metabolism